mbry_drift_model_from_modelseed (xinlia/BuildGEM): Fatty acid elongation
Organism: Methylocystis bryophila
14 reactions and 9 genes.
The model file names no subsystems; reactions are grouped by the subsystem or pathway that their identifiers have in BiGG, VMH, KEGG or MetaCyc, so a group may be only a fragment of its pathway.

- Acetyl-CoA + Hexanoyl-CoA ⇌ CoA + 3-Oxooctanoyl-CoA in the cytosol. Hexanoyl-CoA:acetyl-CoA C-acyltransferase (EC 2.3.1.16), encoded by BDV38579.1 or BDV37967.1.
- (S)-Hydroxydecanoyl-CoA ⇌ H2O + (2E)-Decenoyl-CoA in the cytosol. (S)-Hydroxydecanoyl-CoA hydro-lyase (EC 4.2.1.17, 4.2.1.74), encoded by BDV38769.1 or BDV40030.1 or BDV39715.1 or BDV40627.1.
- (S)-3-Hydroxydodecanoyl-CoA ⇌ H2O + (2E)-Dodecenoyl-CoA in the cytosol. (S)-3-Hydroxydodecanoyl-CoA hydro-lyase (EC 4.2.1.17, 4.2.1.74), encoded by BDV38769.1 or BDV40030.1 or BDV39715.1 or BDV40627.1.
- (S)-3-Hydroxyhexadecanoyl-CoA ⇌ H2O + (2E)-Hexadecenoyl-CoA in the cytosol. (S)-3-Hydroxyhexadecanoyl-CoA hydro-lyase (EC 4.2.1.17, 4.2.1.74), encoded by BDV38769.1 or BDV40030.1 or BDV39715.1 or BDV40627.1.
- Acetyl-CoA + Octanoyl-CoA ⇌ CoA + 3-Oxodecanoyl-CoA in the cytosol. Octanoyl-CoA:acetyl-CoA C-acyltransferase (EC 2.3.1.16), encoded by BDV38579.1 or BDV37967.1 or BDV38579.1 or BDV37967.1.
- Acetyl-CoA + Myristoyl-CoA ⇌ CoA + 3-Oxopalmitoyl-CoA in the cytosol. myristoyl-CoA:acetylCoA C-myristoyltransferase (EC 2.3.1.155, 2.3.1.16), encoded by BDV38579.1 or BDV37967.1.
- (S)-Hydroxyoctanoyl-CoA ⇌ H2O + (2E)-Octenoyl-CoA in the cytosol. (S)-Hydroxyoctanoyl-CoA hydro-lyase (EC 4.2.1.17, 4.2.1.74), encoded by BDV38769.1 or BDV40030.1 or BDV39715.1 or BDV40627.1.
- Acetyl-CoA + Decanoyl-CoA ⇌ CoA + 3-Oxododecanoyl-CoA in the cytosol. Decanoyl-CoA:acetyl-CoA C-acyltransferase (EC 2.3.1.16), encoded by BDV38579.1 or BDV37967.1 or BDV38579.1 or BDV37967.1.
- NAD + (S)-Hydroxyhexanoyl-CoA ⇌ NADH + H+ + 3-Oxohexanoyl-CoA in the cytosol. (S)-Hydroxyhexanoyl-CoA:NAD+ oxidoreductase (EC 1.1.1.211, 1.1.1.35), encoded by BDV37968.1.
- Acetyl-CoA + Butyryl-CoA ⇌ CoA + 3-Oxohexanoyl-CoA in the cytosol. butanoyl-CoA:acetyl-CoA C-butanoyltransferase (EC 2.3.1.16, 2.3.1.9), encoded by BDV38579.1 or BDV37967.1 or BDV38579.1 or BDV40100.1 or BDV37967.1.
- H2O + Palmitoyl-CoA → CoA + H+ + Palmitate in the cytosol. Palmitoyl-CoA hydrolase (EC 3.1.2.2, 3.1.2.22), encoded by BDV38559.1.
- (S)-3-Hydroxytetradecanoyl-CoA ⇌ H2O + (2E)-Tetradecenoyl-CoA in the cytosol. (S)-3-Hydroxytetradecanoyl-CoA hydro-lyase (EC 4.2.1.17, 4.2.1.74), encoded by BDV38769.1 or BDV40030.1 or BDV39715.1 or BDV40627.1.
- (S)-Hydroxyhexanoyl-CoA ⇌ H2O + (2E)-Hexenoyl-CoA in the cytosol. (S)-Hydroxyhexanoyl-CoA hydro-lyase (EC 4.2.1.-, 4.2.1.17, 4.2.1.74), encoded by BDV38769.1 or BDV40030.1 or BDV39715.1 or BDV40627.1.
- Acetyl-CoA + Lauroyl-CoA ⇌ CoA + 3-Oxotetradecanoyl-CoA in the cytosol. Lauroyl-CoA:acetyl-CoA C-acyltransferase (EC 2.3.1.16), encoded by BDV38579.1 or BDV37967.1 or BDV38579.1 or BDV37967.1.